Cofactor and Prosthetic Group Biosynthesis in an organism or community that the file does not name
Subsystem of B_fragilis_HM_713 (behzadk/ParaGEM), a genome-scale metabolic model of an organism or community that the file does not name. It holds 113 reactions and 90 genes.
The model file names no subsystems; reactions are grouped by the subsystem or pathway that their identifiers have in BiGG, VMH, KEGG or MetaCyc, so a group may be only a fragment of its pathway.

1. 4-amino-4-deoxychorismate synthase (ADCS), EC 2.6.1.85
   Chorismate + L-Glutamine => 4-amino-4-deoxychorismate + L-Glutamate  (cytosol)
   Genes: EIY43704_1 and EIY44094_1

2. 4-aminobenzoate synthase (ADCL), EC 4.1.3.38
   4-amino-4-deoxychorismate => 4-Aminobenzoate + H+ + Pyruvate  (cytosol)
   Genes: EIY43287_1

3. Dihydropteroate synthase (DHPS2), EC 2.5.1.15
   4-Aminobenzoate + 6-hydroxymethyl-dihydropterin pyrophosphate => Dihydropteroate + Diphosphate  (cytosol)
   Genes: EIY50883_1

4. Dihydrofolate synthase (DHFS), EC 6.3.2.17
   ATP + Dihydropteroate + L-Glutamate => ADP + 7,8-Dihydrofolate + H+ + Phosphate  (cytosol)
   Genes: EIY48153_1

5. Dihydrofolate reductase (DHFR), EC 1.5.1.3
   7,8-Dihydrofolate + H+ + Nicotinamide adenine dinucleotide phosphate - reduced <=> Nicotinamide adenine dinucleotide phosphate + 5,6,7,8-Tetrahydrofolate  (cytosol)
   Genes: EIY47100_1

6. 1-deoxy-D-xylulose 5-phosphate synthase (DXPS), EC 2.2.1.7
   Glyceraldehyde 3-phosphate + H+ + Pyruvate => CO2 + 1-deoxy-D-xylulose 5-phosphate  (cytosol)
   Genes: EIY49059_1

7. 1-deoxy-D-xylulose reductoisomerase (DXPRIi), EC 1.1.1.267
   1-deoxy-D-xylulose 5-phosphate + H+ + Nicotinamide adenine dinucleotide phosphate - reduced => 2-C-methyl-D-erythritol 4-phosphate + Nicotinamide adenine dinucleotide phosphate  (cytosol)
   Genes: EIY47065_1

8. 2-C-methyl-D-erythritol 4-phosphate cytidylyltransferase (MEPCT), EC 2.7.7.60
   2-C-methyl-D-erythritol 4-phosphate + CTP + H+ => 4-(cytidine 5'-diphospho)-2-C-methyl-D-erythritol + Diphosphate  (cytosol)
   Genes: EIY46251_1

9. 4-(cytidine 5'-diphospho)-2-C-methyl-D-erythritol kinase (CDPMEK), EC 2.7.1.148
   4-(cytidine 5'-diphospho)-2-C-methyl-D-erythritol + ATP => 2-phospho-4-(cytidine 5'-diphospho)-2-C-methyl-D-erythritol + ADP + H+  (cytosol)
   Genes: EIY43636_1

10. 2-C-methyl-D-erythritol 2,4-cyclodiphosphate synthase (MECDPS), EC 4.6.1.12
   2-phospho-4-(cytidine 5'-diphospho)-2-C-methyl-D-erythritol => 2-C-methyl-D-erythritol 2,4-cyclodiphosphate + CMP  (cytosol)
   Genes: EIY54355_1

11. Pyridoxine 5'-phosphate synthase (PDX5PS)
   1-deoxy-D-xylulose 5-phosphate + Nicotinamide adenine dinucleotide + O-Phospho-4-hydroxy-L-threonine => CO2 + H+ + 2 H2O + Nicotinamide adenine dinucleotide - reduced + Pyridoxine 5'-phosphate + Phosphate  (cytosol)
   Genes: EIY42348_1 or (EIY42348_1 and EIY46256_1)

12. Pyridoxine 5'-phosphate oxidase (PDX5POi), EC 1.4.3.5
   O2 + Pyridoxine 5'-phosphate => Hydrogen peroxide + Pyridoxal 5'-phosphate  (cytosol)
   Genes: EIY43134_1

13. D-alanine transaminase (ALATA_D2)
   D-Alanine + Pyridoxal 5'-phosphate => Pyridoxamine 5'-phosphate + Pyruvate  (cytosol)
   Genes: EIY44909_1

14. Hypothetical enyme (HYPOE), EC 3.1.3.74
   H2O + Pyridoxamine 5'-phosphate => Phosphate + Pyridoxamine  (cytosol)

15. Pyridoxamine kinase (PYDAMK), EC 2.7.1.35
   ATP + Pyridoxamine => ADP + H+ + Pyridoxamine 5'-phosphate  (cytosol)
   Genes: EIY46971_1

16. Pyridoxamine 5'-phosphate oxidase (PYAM5PO), EC 1.4.3.5
   H2O + O2 + Pyridoxamine 5'-phosphate => Hydrogen peroxide + Ammonium + Pyridoxal 5'-phosphate  (cytosol)
   Genes: EIY43134_1

17. Alanine transaminase (ALATA_L2)
   L-Alanine + Pyridoxal 5'-phosphate => Pyridoxamine 5'-phosphate + Pyruvate  (cytosol)
   Genes: EIY44909_1

18. Pyridoxal 5-phosphate phosphatase (PYDXPP), EC 3.1.3.74
   H2O + Pyridoxal 5'-phosphate => Phosphate + Pyridoxal  (cytosol)
   Genes: EIY42570_1

19. Pyridoxal kinase (PYDXK), EC 2.7.1.35
   ATP + Pyridoxal => ADP + H+ + Pyridoxal 5'-phosphate  (cytosol)
   Genes: EIY46971_1

20. Pyridoxine 5-phosphate phosphatase (PDXPP), EC 3.1.3.74
   H2O + Pyridoxine 5'-phosphate => Phosphate + Pyridoxine  (cytosol)
   Genes: EIY42570_1

21. Pyridoxine kinase (PYDXNK), EC 2.7.1.35
   ATP + Pyridoxine => ADP + H+ + Pyridoxine 5'-phosphate  (cytosol)
   Genes: EIY46971_1

22. Thiazole phosphate synthesis (THZPSN)
   ATP + L-Cysteine + 1-deoxy-D-xylulose 5-phosphate + L-Tyrosine => 4-Methyl-5-(2-phosphoethyl)-thiazole + L-Alanine + AMP + CO2 + H+ + H2O + Diphosphate + 4-Hydroxy-benzyl alcohol  (cytosol)
   Genes: EIY46177_1

23. Thiamine-phosphate diphosphorylase (TMPPP), EC 2.5.1.3
   2-Methyl-4-amino-5-hydroxymethylpyrimidine diphosphate + 4-Methyl-5-(2-phosphoethyl)-thiazole + H+ => Diphosphate + Thiamin monophosphate  (cytosol)
   Genes: EIY43588_1 or EIY44112_1

24. Thiamine-phosphate kinase (TMPK), EC 2.7.4.16
   ATP + Thiamin monophosphate => ADP + Thiamine diphosphate  (cytosol)
   Genes: EIY46752_1

25. Glutamyl-tRNA synthetase (GLUTRS), EC 6.1.1.24
   ATP + L-Glutamate + TRNA (Glu) => AMP + L-Glutamyl-tRNA(Glu) + Diphosphate  (cytosol)
   Genes: EIY53045_1

26. Glutamyl-tRNA reductase (GLUTRR), EC 1.2.1.70
   L-Glutamyl-tRNA(Glu) + H+ + Nicotinamide adenine dinucleotide phosphate - reduced => L-Glutamate 1-semialdehyde + Nicotinamide adenine dinucleotide phosphate + TRNA (Glu)  (cytosol)

27. Glutamate-1-semialdehyde aminotransferase (G1SAT), EC 5.4.3.8
   L-Glutamate 1-semialdehyde <=> 5-Amino-4-oxopentanoate  (cytosol)
   Genes: EIY46207_1

28. Porphobilinogen synthase (PPBNGS), EC 4.2.1.24
   2 5-Amino-4-oxopentanoate => H+ + 2 H2O + Porphobilinogen  (cytosol)

29. Hydroxymethylbilane synthase (HMBS), EC 4.3.1.8
   H2O + 4 Porphobilinogen => Hydroxymethylbilane + 4 Ammonium  (cytosol)

30. Uroporphyrinogen-III synthase (UPP3S), EC 4.2.1.75
   Hydroxymethylbilane => H2O + Uroporphyrinogen III  (cytosol)

31. Uroporphyrinogen decarboxylase (uroporphyrinogen III) (UPPDC1), EC 4.1.1.37
   4 H+ + Uroporphyrinogen III => 4 CO2 + Coproporphyrinogen III  (cytosol)

32. Coproporphyrinogen oxidase (O2 required) (CPPPGO), EC 1.3.3.3
   Coproporphyrinogen III + 2 H+ + O2 => 2 CO2 + 2 H2O + Protoporphyrinogen IX  (cytosol)
   Genes: EIY41604_1 or EIY46154_1

33. Oxygen Independent coproporphyrinogen-III oxidase (CPPPGO2), EC 1.3.99.22
   2 S-Adenosyl-L-methionine + Coproporphyrinogen III => 2 CO2 + 2 5'-Deoxyadenosine + 2 L-Methionine + Protoporphyrinogen IX  (cytosol)
   Genes: EIY46001_1

34. 5'-deoxyadenosine nuclosidase (5DOAN)
   5'-Deoxyadenosine + H2O => 5'-deoxyribose + Adenine  (cytosol)

35. O-Phospho-4-hydroxy-L-threonine:2-oxoglutarate aminotransferase (OHPBAT), EC 2.6.1.52
   L-Glutamate + 2-Oxo-3-hydroxy-4-phosphobutanoate <=> 2-Oxoglutarate + O-Phospho-4-hydroxy-L-threonine  (cytosol)

36. 4-Hydroxy-L-threonine synthase (4HTHRS), EC 4.2.3.1
   H2O + O-Phospho-4-hydroxy-L-threonine => 4-Hydroxy-L-threonine + Phosphate  (cytosol)
   Genes: EIY51015_1

37. 4-Hydroxy-L-threonine kinase (4HTHRK), EC 2.7.1
   4-Hydroxy-L-threonine + ATP => ADP + H+ + O-Phospho-4-hydroxy-L-threonine  (cytosol)

38. 4-amino-2-methyl-5-phosphomethylpyrimidine synthetase (AMPMS)
   5-amino-1-(5-phospho-D-ribosyl)imidazole + H2O => 4-Amino-2-methyl-5-phosphomethylpyrimidine + 2 Formate + 4 H+  (cytosol)
   Genes: EIY43590_1

39. Phosphomethylpyrimidine kinase (PMPK), EC 2.7.4.7
   4-Amino-2-methyl-5-phosphomethylpyrimidine + ATP => 2-Methyl-4-amino-5-hydroxymethylpyrimidine diphosphate + ADP  (cytosol)
   Genes: EIY44112_1

40. 4-amino-2-methyl-5-phosphomethylpyrimidine synthetase (AMPMS2)
   5-amino-1-(5-phospho-D-ribosyl)imidazole + H2O + Nicotinamide adenine dinucleotide => 4-Amino-2-methyl-5-phosphomethylpyrimidine + 2 Formate + 3 H+ + Nicotinamide adenine dinucleotide - reduced  (cytosol)
   Genes: EIY43590_1

41. Aspartate 1-decarboxylase (ASP1DC), EC 4.1.1.15
   L-Aspartate + H+ => Beta-Alanine + CO2  (cytosol)
   Genes: EIY42415_1

42. Pantothenate synthase (PANTS), EC 6.3.2.1
   Beta-Alanine + ATP + (R)-Pantoate => AMP + H+ + (R)-Pantothenate + Diphosphate  (cytosol)
   Genes: EIY42416_1

43. Pantothenate kinase (PNTK), EC 2.7.1.33
   ATP + (R)-Pantothenate => D-4'-Phosphopantothenate + ADP + H+  (cytosol)
   Genes: EIY42356_1 or EIY48405_1

44. Phosphopantothenate-cysteine ligase (PPNCL2), EC 6.3.2.5
   D-4'-Phosphopantothenate + CTP + L-Cysteine => N-((R)-4-Phosphopantothenoyl)-L-cysteine + CMP + H+ + Diphosphate  (cytosol)
   Genes: EIY48158_1

45. Phosphopantothenoylcysteine decarboxylase (PPCDC), EC 4.1.1.36
   N-((R)-4-Phosphopantothenoyl)-L-cysteine + H+ => CO2 + Pantetheine 4'-phosphate  (cytosol)
   Genes: EIY48158_1

46. Pantetheine-phosphate adenylyltransferase (PTPATi), EC 2.7.7.3
   ATP + H+ + Pantetheine 4'-phosphate => Dephospho-CoA + Diphosphate  (cytosol)
   Genes: EIY51209_1

47. Dephospho-CoA kinase (DPCOAK), EC 2.7.1.24
   ATP + Dephospho-CoA => ADP + Coenzyme A + H+  (cytosol)
   Genes: EIY42729_1

48. L-aspartate oxidase (ASPO5), EC 1.5.99
   L-Aspartate + Fumarate => H+ + Iminoaspartate + Succinate  (cytosol)

49. Quinolinate synthase (QULNS), EC 2.5.1.72
   Dihydroxyacetone phosphate + Iminoaspartate => 2 H2O + Phosphate + Quinolinate  (cytosol)
   Genes: EIY51144_1

50. Nicotinate-nucleotide diphosphorylase (carboxylating) (NNDPR), EC 2.4.2.19
   2 H+ + 5-Phospho-alpha-D-ribose 1-diphosphate + Quinolinate => CO2 + Nicotinate D-ribonucleotide + Diphosphate  (cytosol)
   Genes: EIY43120_1

51. Biotin synthase (BTS3r), EC 2.8.1.6
   Dethiobiotin + 2 Sulfur <=> Biotin + Hydrogen sulfide  (cytosol)
   Genes: EIY46176_1

52. 3,4-Dihydroxy-2-butanone-4-phosphate synthase (DB4PS), EC 4.1.99.12
   D-Ribulose 5-phosphate => 3,4-dihydroxy-2-butanone 4-phosphate + Formate + H+  (cytosol)
   Genes: EIY42298_1 or EIY50999_1

53. Riboflavin synthase (RBFSa), EC 2.5.1.78
   4-(1-D-Ribitylamino)-5-aminouracil + 3,4-dihydroxy-2-butanone 4-phosphate => 6,7-Dimethyl-8-(1-D-ribityl)lumazine + 2 H2O + Phosphate  (cytosol)
   Genes: EIY41629_1 or (EIY41629_1 and EIY48073_1)

54. Riboflavin synthase (RBFSb), EC 2.5.1.9
   2 6,7-Dimethyl-8-(1-D-ribityl)lumazine => 4-(1-D-Ribitylamino)-5-aminouracil + Riboflavin  (cytosol)
   Genes: EIY41629_1 or (EIY41629_1 and EIY48073_1)

55. Flavin reductase (NAD) (FLVRx), EC 1.5.1.41
   H+ + Nicotinamide adenine dinucleotide - reduced + Riboflavin => Nicotinamide adenine dinucleotide + Reduced riboflavin  (cytosol)
   Genes: EIY48072_1

56. Riboflavin kinase (RBFK), EC 2.7.1.26
   ATP + Riboflavin => ADP + FMN + H+  (cytosol)
   Genes: EIY53137_1

57. FMN adenylyltransferase (FMNAT), EC 2.7.7.2
   ATP + FMN + H+ => Flavin adenine dinucleotide oxidized + Diphosphate  (cytosol)
   Genes: EIY53137_1

58. FMN reductase (FMNRx), EC 1.5.1.42
   FMN + H+ + Nicotinamide adenine dinucleotide - reduced => Reduced FMN + Nicotinamide adenine dinucleotide  (cytosol)
   Genes: EIY47115_1

59. 2,3-dihydroxybenzoylserine hydrolase (DHBSH)
   2,3-dihydroxybenzoylserine + H2O => 2,3-Dihydroxybenzoate + L-Serine  (cytosol)

60. 2,3-dihydroxybenzoate adenylate synthase (DHBS), EC 2.7.7.58
   2,3-Dihydroxybenzoate + ATP + H+ => (2,3-Dihydroxybenzoyl)adenylate + Diphosphate  (cytosol)

61. Enterochelin synthase (ENTCS_1)
   3 (2,3-Dihydroxybenzoyl)adenylate + 3 L-seryl-AMP => 6 AMP + Enterochelin + 6 H+  (cytosol)

62. (L-seryl)adenylate synthase (SERASr)
   ATP + H+ + L-Serine <=> Diphosphate + L-seryl-AMP  (cytosol)
   Genes: EIY45907_1

63. 1-hydroxy-2-methyl-2-(E)-butenyl 4-diphosphate reductase (dmpp) (DMPPS), EC 1.17.1.2
   H+ + 1-hydroxy-2-methyl-2-(E)-butenyl 4-diphosphate + Nicotinamide adenine dinucleotide - reduced => Dimethylallyl diphosphate + H2O + Nicotinamide adenine dinucleotide  (cytosol)
   Genes: EIY42383_1 or EIY47112_1

64. Dimethylallyltranstransferase (DMATT), EC 2.5.1.1
   Dimethylallyl diphosphate + Isopentenyl diphosphate => Geranyl diphosphate + Diphosphate  (cytosol)
   Genes: EIY47109_1 or EIY50599_1

65. Geranyltranstransferase (GRTT), EC 2.5.1.10
   Geranyl diphosphate + Isopentenyl diphosphate => Farnesyl diphosphate + Diphosphate  (cytosol)
   Genes: EIY47109_1 or EIY50599_1

66. Octaprenyl pyrophosphate synthase (OCTDPS), EC 2.5.1.90
   Farnesyl diphosphate + 5 Isopentenyl diphosphate => All-trans-Octaprenyl diphosphate + 5 Diphosphate  (cytosol)
   Genes: EIY50599_1

67. 1,4-dihydroxy-2-naphthoate octaprenyltransferase (DHNAOT)
   1,4-Dihydroxy-2-naphthoate + All-trans-Octaprenyl diphosphate => 2-Demethylmenaquinone 8 + CO2 + H+ + Diphosphate  (cytosol)
   Genes: EIY47077_1

68. 1,4-dihydroxy-2-naphthoate octaprenyltransferase (DHNAOT4), EC 2.5.1.74
   1,4-Dihydroxy-2-naphthoate + H+ + All-trans-Octaprenyl diphosphate => 2-Demethylmenaquinol 8 + CO2 + Diphosphate  (cytosol)
   Genes: EIY47077_1

69. S-adenosylmethione:2-demthylmenaquinole methyltransferase (menaquinone 8) (AMMQLT8), EC 2.1.1.163
   2-Demethylmenaquinol 8 + S-Adenosyl-L-methionine => S-Adenosyl-L-homocysteine + H+ + Menaquinol 8  (cytosol)
   Genes: EIY49098_1

70. Undecaprenyl diphosphate synthase (UDCPDPS), EC 2.5.1, 2.5.1.31, 2.5.1.
   Farnesyl diphosphate + 8 Isopentenyl diphosphate => 8 Diphosphate + Undecaprenyl diphosphate  (cytosol)
   Genes: EIY50926_1

71. Isopentenyl-diphosphate D-isomerase (IPDDI), EC 5.3.3.2
   Isopentenyl diphosphate <=> Dimethylallyl diphosphate  (cytosol)
   Genes: EIY46168_1

72. Erythrose 4-phosphate dehydrogenase (E4PD), EC 1.2.1.72
   D-Erythrose 4-phosphate + H2O + Nicotinamide adenine dinucleotide <=> 4-Phospho-D-erythronate + 2 H+ + Nicotinamide adenine dinucleotide - reduced  (cytosol)
   Genes: EIY41619_1

73. Erythronate 4-phosphate (4per) dehydrogenase (PERD), EC 1.1.1.290
   4-Phospho-D-erythronate + Nicotinamide adenine dinucleotide <=> H+ + Nicotinamide adenine dinucleotide - reduced + 2-Oxo-3-hydroxy-4-phosphobutanoate  (cytosol)
   Genes: EIY50669_1

74. GDP diphosphokinase (GDPDPK), EC 2.7.6.5
   ATP + GDP => AMP + H+ + Guanosine 3',5'-bis(diphosphate)  (cytosol)
   Genes: EIY48952_1

75. Guanosine-3',5'-bis(diphosphate) 3'-diphosphatase (PPGPPDP), EC 3.1.7.2
   H2O + Guanosine 3',5'-bis(diphosphate) => GDP + Diphosphate  (cytosol)
   Genes: EIY42378_1 or EIY48952_1

76. Glutathione oxidoreductase (GTHOr), EC 1.8.1.7
   Oxidized glutathione + H+ + Nicotinamide adenine dinucleotide phosphate - reduced <=> 2 Reduced glutathione + Nicotinamide adenine dinucleotide phosphate  (cytosol)
   Genes: EIY43100_1

77. GTP cyclohydrolase I (GTPCI), EC 3.5.4.16
   GTP + H2O => 2-Amino-4-hydroxy-6-(erythro-1,2,3-trihydroxypropyl)dihydropteridine triphosphate + Formate + H+  (cytosol)
   Genes: EIY43123_1 or EIY46243_1

78. Dihydroneopterin triphosphate pyrophosphatase (DNTPPA), EC 3.6.1.67
   2-Amino-4-hydroxy-6-(erythro-1,2,3-trihydroxypropyl)dihydropteridine triphosphate + H2O => Dihydroneopterin monophosphate + H+ + Diphosphate  (cytosol)
   Genes: EIY47478_1 or EIY48212_1

79. Dihydroneopterin monophosphate dephosphorylase (DNMPPA), EC 3.6.1.-
   Dihydroneopterin monophosphate + H2O => Dihydroneopterin + Phosphate  (cytosol)
   Genes: EIY47478_1

80. Dihydroneopterin aldolase reversible (DHNPA2r), EC 4.1.2.25
   Dihydroneopterin <=> 6-hydroxymethyl dihydropterin + Glycolaldehyde  (cytosol)
   Genes: EIY47255_1 or EIY48454_1

81. 6-hydroxymethyl-dihydropterin pyrophosphokinase (HPPK2), EC 2.7.6.3
   6-hydroxymethyl dihydropterin + ATP => 6-hydroxymethyl-dihydropterin pyrophosphate + AMP + H+  (cytosol)
   Genes: EIY51186_1

82. GTP cyclohydrolase II (25drapp) (GTPCII2), EC 3.5.4.25
   GTP + 3 H2O => 2,5-Diamino-6-(ribosylamino)-4-(3H)-pyrimidinone 5'-phosphate + Formate + 2 H+ + Diphosphate  (cytosol)
   Genes: EIY50999_1

83. Diaminohydroxyphosphoribosylaminopryrimidine deaminase (25drapp) (DHPPDA2), EC 3.5.4.26
   2,5-Diamino-6-(ribosylamino)-4-(3H)-pyrimidinone 5'-phosphate + H+ + H2O => 5-Amino-6-(5'-phosphoribosylamino)uracil + Ammonium  (cytosol)
   Genes: EIY42617_1 or EIY50928_1

84. 5-amino-6-(5-phosphoribosylamino)uracil reductase (APRAUR), EC 1.1.1.193
   5-Amino-6-(5'-phosphoribosylamino)uracil + H+ + Nicotinamide adenine dinucleotide phosphate - reduced => 5-Amino-6-(5'-phosphoribitylamino)uracil + Nicotinamide adenine dinucleotide phosphate  (cytosol)
   Genes: EIY50928_1

85. Pyrimidine phosphatase (PMDPHT), EC 3.1.3.-
   5-Amino-6-(5'-phosphoribitylamino)uracil + H2O => 4-(1-D-Ribitylamino)-5-aminouracil + Phosphate  (cytosol)

86. GTP diphosphokinase (GTPDPK), EC 2.7.6.5
   ATP + GTP => AMP + Guanosine 3'-diphosphate 5'-triphosphate + H+  (cytosol)
   Genes: EIY48952_1

87. Guanosine 3'-diphosphate 5'-triphosphate 3'-diphosphatase (GDPTPDP), EC 3.1.7.2
   Guanosine 3'-diphosphate 5'-triphosphate + H2O => GTP + Diphosphate  (cytosol)
   Genes: EIY42378_1

88. Hydroxymethylpyrimidine kinase (ATP) (HMPK1), EC 2.7.1.49
   4-Amino-5-hydroxymethyl-2-methylpyrimidine + ATP => 4-Amino-2-methyl-5-phosphomethylpyrimidine + ADP + H+  (cytosol)
   Genes: EIY44112_1 or EIY46971_1

89. Isochorismate synthase (ICHORS), EC 5.4.4.2
   Chorismate <=> Isochorismate  (cytosol)
   Genes: EIY42569_1

90. 1-hydroxy-2-methyl-2-(E)-butenyl 4-diphosphate reductase (ipdp) (IPDPS), EC 1.17.1.2
   H+ + 1-hydroxy-2-methyl-2-(E)-butenyl 4-diphosphate + Nicotinamide adenine dinucleotide - reduced => H2O + Isopentenyl diphosphate + Nicotinamide adenine dinucleotide  (cytosol)
   Genes: EIY42383_1 or EIY47112_1

91. Lipoyl(octanoyl) transferase (LIPOCT)
   H+ + Octanoyl-ACP (n-C8:0ACP) => Acyl carrier protein + Octanoate (protein bound)  (cytosol)
   Genes: EIY44761_1

92. Lipoate synthase (LIPOS)
   [4Fe-4S] iron-sulfur cluster + 2 S-Adenosyl-L-methionine + H+ + Nicotinamide adenine dinucleotide + Octanoate (protein bound) => [2Fe-2S] iron-sulfur cluster + 2 5'-Deoxyadenosine + 2 Fe2+ + Lipoate (protein bound) + 2 L-Methionine + Nicotinamide adenine dinucleotide - reduced  (cytosol)
   Genes: EIY41608_1

93. Biotin synthase (BTS5)
   [2Fe-2S] iron-sulfur cluster + S-Adenosyl-L-methionine + Dethiobiotin => [2Fe-1S] desulfurated iron-sulfur cluster + Biotin + 5'-Deoxyadenosine + H+ + L-Methionine  (cytosol)

94. SUF [2Fe-2S] regeneration (S2FE2SR)
   [2Fe-1S] desulfurated iron-sulfur cluster + ATP + H2O + SufBCD scaffold complex + SufSE with bound sulfur => ADP + 5 H+ + Phosphate + SufBCD with bound [2Fe-2S] cluster + SufSE sulfur acceptor complex  (cytosol)
   Genes: EIY50713_1 and EIY50715_1 and EIY50716_1 and EIY50717_1 and EIY53133_1

95. SUF [2Fe-2S] Synthesis II (S2FE2SS2)
   ATP + Flavin adenine dinucleotide reduced + 2 Fe2+ + H2O + SufBCD with bound [2Fe-2S] cluster + 2 SufSE with bound sulfur => ADP + Flavin adenine dinucleotide oxidized + 7 H+ + Phosphate + SufBCD with two bound [2Fe-2S] clusters + 2 SufSE sulfur acceptor complex  (cytosol)

96. SUF [4Fe-4S] Reduction (S4FE4SR)
   Flavin adenine dinucleotide reduced + 2 H+ + SufBCD with two bound [2Fe-2S] clusters => Flavin adenine dinucleotide oxidized + SufBCD with bound [4Fe-4S] cluster  (cytosol)
   Genes: EIY50713_1 and EIY50715_1 and EIY50716_1

97. SUF [4Fe-4S] Transfer (S4FE4ST)
   4 H+ + SufBCD with bound [4Fe-4S] cluster => [4Fe-4S] iron-sulfur cluster + SufBCD scaffold complex  (cytosol)

98. Iron-sulfur cluster damage (nitrous oxide, spontaneous) (FESD2s)
   2 [4Fe-4S] iron-sulfur cluster + 2 H+ + 2 Nitric oxide => 2 [3Fe-4S] damaged iron-sulfur cluster + 2 Fe3+ + H2O + Nitrous oxide  (cytosol)
   Genes: none (spontaneous)

99. Iron-sulfur cluster repair (FESR)
   [3Fe-4S] damaged iron-sulfur cluster + Fe2+ => [4Fe-4S] iron-sulfur cluster  (cytosol)
   Genes: EIY46896_1

100. SUF Cysteine desulfuration (SCYSDS)
   L-Cysteine + SufSE sulfur acceptor complex => L-Alanine + SufSE with bound sulfur  (cytosol)
   Genes: EIY50717_1 and EIY53133_1

101. Ferrochelatase (FCLT), EC 4.99.1.1
   Fe2+ + Protoporphyrin => 2 H+ + Protoheme  (cytosol)

102. 3-methyl-2-oxobutanoate hydroxymethyltransferase (MOHMT), EC 2.1.2.11
   3-Methyl-2-oxobutanoate + H2O + 5,10-Methylenetetrahydrofolate => 2-Dehydropantoate + 5,6,7,8-Tetrahydrofolate  (cytosol)
   Genes: EIY44871_1

103. 2-dehydropantoate 2-reductase (DPR), EC 1.1.1.169
   2-Dehydropantoate + H+ + Nicotinamide adenine dinucleotide phosphate - reduced => Nicotinamide adenine dinucleotide phosphate + (R)-Pantoate  (cytosol)
   Genes: EIY51136_1

104. NAD diphosphatase (NADDP), EC 3.6.1.9
   H2O + Nicotinamide adenine dinucleotide => AMP + 2 H+ + NMN  (cytosol)
   Genes: EIY43102_1 or EIY43982_1

105. Nicotinamide-nucleotide adenylyltransferase (NMNAT), EC 2.7.7.18
   ATP + H+ + NMN => Nicotinamide adenine dinucleotide + Diphosphate  (cytosol)
   Genes: EIY47075_1

106. NAD kinase (NADK), EC 2.7.1.23
   ATP + Nicotinamide adenine dinucleotide => ADP + H+ + Nicotinamide adenine dinucleotide phosphate  (cytosol)
   Genes: EIY46257_1

107. NAD synthase (nh3) (NADS1), EC 6.3.1.5
   ATP + Deamino-NAD+ + Ammonium => AMP + H+ + Nicotinamide adenine dinucleotide + Diphosphate  (cytosol)
   Genes: EIY48392_1

108. Nicotinamidase (NNAM), EC 3.5.1.19
   H2O + Nicotinamide => Nicotinate + Ammonium  (cytosol)
   Genes: EIY46919_1

109. Octanoate non-lipoylated apo domain ligase (OCTNLL)
   ATP + H+ + Octanoate (n-C8:0) => AMP + Octanoate (protein bound) + Diphosphate  (cytosol)
   Genes: EIY42990_1

110. Ribosylnicotinamide kinase (RNMK), EC 2.7.1.22
   ATP + N Ribosylnicotinamide C11H15N2O5 => ADP + H+ + NMN  (cytosol)
   Genes: EIY51133_1

111. O-succinylbenzoate-CoA synthase (SUCBZS), EC 4.2.1.113
   2-Succinyl-6-hydroxy-2,4-cyclohexadiene-1-carboxylate => H2O + O-Succinylbenzoate  (cytosol)
   Genes: EIY42565_1

112. O-succinylbenzoate-CoA ligase (SUCBZL), EC 6.2.1.26
   ATP + Coenzyme A + O-Succinylbenzoate => AMP + Diphosphate + O-Succinylbenzoyl-CoA  (cytosol)
   Genes: EIY42564_1

113. Naphthoate synthase (NPHS), EC 4.1.3.36
   O-Succinylbenzoyl-CoA => Coenzyme A + 1,4-Dihydroxy-2-naphthoate  (cytosol)
   Genes: EIY42566_1

Genes: EIY51015_1, EIY43287_1, EIY43704_1, EIY44094_1, EIY44909_1, EIY49098_1, EIY43590_1, EIY50928_1, EIY42415_1, EIY46176_1, EIY43636_1, EIY41604_1, EIY46154_1, EIY46001_1, EIY42298_1, EIY50999_1, EIY47100_1, EIY48153_1, EIY47077_1, EIY47255_1, EIY48454_1, EIY42617_1, EIY50883_1, EIY47109_1, EIY50599_1, EIY42383_1, EIY47112_1, EIY47478_1, EIY48212_1, EIY42729_1, EIY51136_1, EIY47065_1, EIY49059_1, EIY41619_1, EIY46896_1, EIY48072_1, EIY53137_1, EIY47115_1, EIY46207_1, EIY48952_1, EIY42378_1, EIY53045_1, EIY43100_1, EIY43123_1, EIY46243_1, EIY44112_1, EIY46971_1, EIY51186_1, EIY42569_1, EIY46168_1, EIY44761_1, EIY41608_1, EIY54355_1, EIY46251_1, EIY44871_1, EIY43102_1, EIY43982_1, EIY46257_1, EIY48392_1, EIY47075_1, EIY46919_1, EIY43120_1, EIY42566_1, EIY42990_1, EIY42416_1, EIY43134_1, EIY42348_1, EIY46256_1, EIY42570_1, EIY50669_1, EIY42356_1, EIY48405_1, EIY48158_1, EIY51209_1, EIY51144_1, EIY41629_1, EIY48073_1, EIY51133_1, EIY50713_1, EIY50715_1, EIY50716_1, EIY50717_1, EIY53133_1, EIY45907_1, EIY42564_1, EIY42565_1, EIY46177_1, EIY46752_1, EIY43588_1, EIY50926_1